Generic genome-scale metabolic model of Homo sapiens (QuantitativeBiology/ai-hackathon-humangem): Linoleate metabolism
Organism: Homo sapiens
35 reactions and 59 genes.

1. linoleate:oxygen 9-oxidoreductase
   linoleate + O2 -> 9(S)-HPODE  (cytosol)

2. prostaglandin-endoperoxide synthase (9(S)-HPODE), EC 1.14.99.1
   9(S)-HPODE + H+ + NADPH <-> 9-hydroxyoctadecadienoate + H2O + NADP+  (cytosol)
   Genes: PTGS2 or PTGS1

3. linoleate:oxygen 11S-oxidoreductase, EC 1.13.11.45
   linoleate + O2 -> 11-HpODE  (cytosol)
   Evidence: PMID 11686005

4. Linoleate:oxygen 13-oxidoreductase, EC 1.13.11.12, 1.13.11.33
   linoleate + O2 -> 13(S)-HPODE  (cytosol)
   Genes: ALOX15 or ALOX15B

5. glutathione peroxidase (13(S)-HPODE), EC 1.11.1.9
   13(S)-HPODE + H+ + NADPH -> 13(S)-HODE + H2O + NADP+  (cytosol)
   Genes: GPX7 or PRDX6 or GPX8 or GPX4 or GPX2 or GPX6 or GPX3 or GPX5 or GPX1

6. 13(S)-HPODE hydrolysis
   13(S)-HPODE + H2O <-> 4-hydroperoxy-2-nonenal + nonanoic acid  (cytosol)
   Evidence: PMID 11408659, 11686005

7. 4-hydroperoxy-2-nonenal to 4-oxo-2-nonenal conversion
   4-hydroperoxy-2-nonenal <-> 4-oxo-2-nonenal + H2O  (cytosol)
   Evidence: PMID 11408659, 11686005

8. 1-hydroperoxy-8-carboxyoctyl-3,4... to 4-oxo-2-nonenal conversion
   1-hydroperoxy-8-carboxyoctyl-3,4-epoxynon-(2E)-enyl-ether <-> 4-oxo-2-nonenal + azelaic acid + 3 H+  (cytosol)
   Evidence: PMID 11686005, 11408659

9. 1-hydroperoxy-8-carboxyoctyl-3,4... to 3,4-epoxynonanal conversion
   1-hydroperoxy-8-carboxyoctyl-3,4-epoxynon-(2E)-enyl-ether <-> 3,4-epoxynonanal + azelaic acid + H+  (cytosol)
   Evidence: PMID 11686005, 11408659

10. 3,4-epoxynonanal to 4-hydroxy-2-nonenal conversion
   3,4-epoxynonanal <-> 4-hydroxy-2-nonenal  (cytosol)
   Evidence: PMID 11686005, 11408659

11. 13(S)-HPODE to 13-oxy-radical-octadecadienoate conversion
   13(S)-HPODE + ferricytochrome C + H+ <-> 13-oxy-radical-octadecadienoate + ferrocytochrome C + H2O  (cytosol)

12. 13-oxo-(9Z,11E)-tridecadienoate to 13-oxy-radical-octadecadienoate conversion
   13-oxo-(9Z,11E)-tridecadienoate + pentyl radical <-> 13-oxy-radical-octadecadienoate  (cytosol)
   Evidence: PMID 11742529

13. 12,13-epoxylinoleic acid-radical to 13-oxy-radical-octadecadienoate conversion
   12,13-epoxylinoleic acid-radical <-> 13-oxy-radical-octadecadienoate  (cytosol)
   Evidence: PMID 11742529

14. 12,13-epoxy-9-alkoxy-(10E)... to 12,13-epoxy-9-hydroperoxy... conversion
   12,13-epoxy-9-alkoxy-(10E)-octadecenoate + ferricytochrome C + H2O <-> 12,13-epoxy-9-hydroperoxy-(10E)-octadecenoate + ferrocytochrome C + H+  (cytosol)

15. 12,13-epoxy-9-hydroperoxy... to 12,13-epoxylinoleic acid-radical conversion
   12,13-epoxy-9-hydroperoxy-(10E)-octadecenoate + monodehydroascorbate <-> 12,13-epoxylinoleic acid-radical + ascorbate + O2  (cytosol)
   Evidence: PMID 11742529

16. unspecific monooxygenase (linoleate), EC 1.14.14.1
   H+ + linoleate + NADPH + O2 -> 9(10)-EpOME + H2O + NADP+  (cytosol)
   Genes: CYP3A43 or CYP2D6 or CYP3A5 or CYP2E1 or CYP2J2 or CYP1B1 or CYP2C9 or CYP2C8 or CYP1A1 or CYP1A2 or CYP4B1 or CYP2U1 or CYP3A4 or CYP2C19 or CYP2S1 or CYP4F11 or CYP4Z1 or CYP4F12 or CYP4F8 or CYP2B6 or CYP2F1 or CYP2A13 or CYP2A7 or CYP2A6

17. 9(10)-EpOME hydrolase, EC 3.3.2.9, 3.3.2.10
   9(10)-EpOME + H2O <-> 9,10-hydroxyoctadec-12(Z)-enoate  (cytosol)
   Genes: EPHX2 or EPHX1
   Evidence: PMID 10933884

18. glucuronosyltransferase (9,10-hydroxyoctadec-12(Z)-enoate), EC 2.4.1.17
   9,10-hydroxyoctadec-12(Z)-enoate + UDP-glucuronate <-> 9-hydroxy-10-O-D-glucuronoside-(12Z)-octadecenoate + H+ + UDP  (cytosol)
   Genes: UGT2B10 or UGT2A3 or UGT2B28 or UGT3A1 or UGT2B4 or UGT1A6 or UGT3A2 or UGT2B7 or UGT2A1 or UGT2B15 or UGT2B17 or UGT2B11 or UGT1A5 or UGT1A9 or UGT1A1 or UGT1A8 or UGT1A10 or UGT1A3 or UGT1A7 or UGT1A4
   Evidence: PMID 10933884

19. glucuronosyltransferase (10-hydroxy-octadec-(12Z)-enoate-9-beta-D-glucuronide), EC 2.4.1.17
   10-hydroxy-octadec-(12Z)-enoate-9-beta-D-glucuronide + H+ + UDP <-> 9,10-hydroxyoctadec-12(Z)-enoate + UDP-glucuronate  (cytosol)
   Genes: UGT2B10 or UGT2A3 or UGT2B28 or UGT3A1 or UGT2B4 or UGT1A6 or UGT3A2 or UGT2B7 or UGT2A1 or UGT2B15 or UGT2B17 or UGT2B11 or UGT1A5 or UGT1A9 or UGT1A1 or UGT1A8 or UGT1A10 or UGT1A3 or UGT1A7 or UGT1A4
   Evidence: PMID 10933884

20. glucuronosyltransferase (12,13-hydroxyoctadec-9(z)-enoate), EC 2.4.1.17
   12,13-hydroxyoctadec-9(z)-enoate + UDP-glucuronate <-> 12-hydroxy-13-O-D-glucuronoside-octadec-(9Z)-enoate + H+ + UDP  (cytosol)
   Genes: UGT2B10 or UGT2A3 or UGT2B28 or UGT3A1 or UGT2B4 or UGT1A6 or UGT3A2 or UGT2B7 or UGT2A1 or UGT2B15 or UGT2B17 or UGT2B11 or UGT1A5 or UGT1A9 or UGT1A1 or UGT1A8 or UGT1A10 or UGT1A3 or UGT1A7 or UGT1A4
   Evidence: PMID 10933884

21. glucuronosyltransferase (12,13-hydroxyoctadec-9(z)-enoate), EC 2.4.1.17
   12,13-hydroxyoctadec-9(z)-enoate + UDP-glucuronate <-> 12-O-D-glucuronoside-13-hydroxyoctadec-(9Z)-enoate + H+ + UDP  (cytosol)
   Genes: UGT2B10 or UGT2A3 or UGT2B28 or UGT3A1 or UGT2B4 or UGT1A6 or UGT3A2 or UGT2B7 or UGT2A1 or UGT2B15 or UGT2B17 or UGT2B11 or UGT1A5 or UGT1A9 or UGT1A1 or UGT1A8 or UGT1A10 or UGT1A3 or UGT1A7 or UGT1A4
   Evidence: PMID 10933884

22. unspecific monooxygenase (linoleate), EC 1.14.14.1
   H+ + linoleate + NADPH + O2 -> 9(10)-EpOME + H2O + NADP+  (endoplasmic reticulum)
   Genes: CYP3A43 or CYP2D6 or CYP3A5 or CYP2E1 or CYP2J2 or CYP1B1 or CYP2C9 or CYP2C8 or CYP1A1 or CYP1A2 or CYP4B1 or CYP2U1 or CYP3A4 or CYP2C19 or CYP2S1 or CYP4F11 or CYP4Z1 or CYP4F12 or CYP4F8 or CYP2B6 or CYP2F1 or CYP2A13 or CYP2A7 or CYP2A6

23. 9(10)-EpOME hydrolase, EC 3.3.2.9, 3.3.2.10
   9(10)-EpOME + H2O <-> 9,10-hydroxyoctadec-12(Z)-enoate  (endoplasmic reticulum)
   Genes: EPHX2 or EPHX1
   Evidence: PMID 10933884

24. glucuronosyltransferase (9,10-hydroxyoctadec-12(Z)-enoate), EC 2.4.1.17
   9,10-hydroxyoctadec-12(Z)-enoate + UDP-glucuronate -> 9-hydroxy-10-O-D-glucuronoside-(12Z)-octadecenoate + H+ + UDP  (endoplasmic reticulum)
   Genes: UGT2B10 or UGT2A3 or UGT2B28 or UGT3A1 or UGT2B4 or UGT1A6 or UGT3A2 or UGT2B7 or UGT2A1 or UGT2B15 or UGT2B17 or UGT2B11 or UGT1A5 or UGT1A9 or UGT1A1 or UGT1A8 or UGT1A10 or UGT1A3 or UGT1A7 or UGT1A4
   Evidence: PMID 10933884

25. glucuronosyltransferase (9,10-hydroxyoctadec-12(Z)-enoate), EC 2.4.1.17
   9,10-hydroxyoctadec-12(Z)-enoate + UDP-glucuronate -> 10-hydroxy-octadec-(12Z)-enoate-9-beta-D-glucuronide + H+ + UDP  (endoplasmic reticulum)
   Genes: UGT2B10 or UGT2A3 or UGT2B28 or UGT3A1 or UGT2B4 or UGT1A6 or UGT3A2 or UGT2B7 or UGT2A1 or UGT2B15 or UGT2B17 or UGT2B11 or UGT1A5 or UGT1A9 or UGT1A1 or UGT1A8 or UGT1A10 or UGT1A3 or UGT1A7 or UGT1A4
   Evidence: PMID 10933884

26. unspecific monooxygenase (linoleate), EC 1.14.14.1
   H+ + linoleate + NADPH + O2 -> 12(13)-EpOME + H2O + NADP+  (cytosol)
   Genes: CYP3A43 or CYP2D6 or CYP3A5 or CYP2E1 or CYP2J2 or CYP1B1 or CYP2C9 or CYP2C8 or CYP1A1 or CYP1A2 or CYP4B1 or CYP2U1 or CYP3A4 or CYP2C19 or CYP2S1 or CYP4F11 or CYP4Z1 or CYP4F12 or CYP4F8 or CYP2B6 or CYP2F1 or CYP2A13 or CYP2A7 or CYP2A6

27. microsomal epoxide hydrolase (12(13)-EpOME), EC 3.3.2.9, 3.3.2.10
   12(13)-EpOME + H2O <-> 12,13-hydroxyoctadec-9(z)-enoate  (cytosol)
   Genes: EPHX2 or EPHX1
   Evidence: PMID 10933884

28. unspecific monooxygenase (linoleate), EC 1.14.14.1
   H+ + linoleate + NADPH + O2 -> 12(13)-EpOME + H2O + NADP+  (endoplasmic reticulum)
   Genes: CYP3A43 or CYP2D6 or CYP3A5 or CYP2E1 or CYP2J2 or CYP1B1 or CYP2C9 or CYP2C8 or CYP1A1 or CYP1A2 or CYP4B1 or CYP2U1 or CYP3A4 or CYP2C19 or CYP2S1 or CYP4F11 or CYP4Z1 or CYP4F12 or CYP4F8 or CYP2B6 or CYP2F1 or CYP2A13 or CYP2A7 or CYP2A6

29. microsomal epoxide hydrolase (12(13)-EpOME), EC 3.3.2.9, 3.3.2.10
   12(13)-EpOME + H2O <-> 12,13-hydroxyoctadec-9(z)-enoate  (endoplasmic reticulum)
   Genes: EPHX2 or EPHX1
   Evidence: PMID 10933884

30. glucuronosyltransferase (12,13-hydroxyoctadec-9(z)-enoate), EC 2.4.1.17
   12,13-hydroxyoctadec-9(z)-enoate + UDP-glucuronate -> 12-hydroxy-13-O-D-glucuronoside-octadec-(9Z)-enoate + H+ + UDP  (endoplasmic reticulum)
   Genes: UGT2B10 or UGT2A3 or UGT2B28 or UGT3A1 or UGT2B4 or UGT1A6 or UGT3A2 or UGT2B7 or UGT2A1 or UGT2B15 or UGT2B17 or UGT2B11 or UGT1A5 or UGT1A9 or UGT1A1 or UGT1A8 or UGT1A10 or UGT1A3 or UGT1A7 or UGT1A4
   Evidence: PMID 10933884

31. glucuronosyltransferase (12,13-hydroxyoctadec-9(z)-enoate), EC 2.4.1.17
   12,13-hydroxyoctadec-9(z)-enoate + UDP-glucuronate -> 12-O-D-glucuronoside-13-hydroxyoctadec-(9Z)-enoate + H+ + UDP  (endoplasmic reticulum)
   Genes: UGT2B10 or UGT2A3 or UGT2B28 or UGT3A1 or UGT2B4 or UGT1A6 or UGT3A2 or UGT2B7 or UGT2A1 or UGT2B15 or UGT2B17 or UGT2B11 or UGT1A5 or UGT1A9 or UGT1A1 or UGT1A8 or UGT1A10 or UGT1A3 or UGT1A7 or UGT1A4
   Evidence: PMID 10933884

32. 12,13-epoxy-9-alkoxy-(10E)-octadecenoate to octanoate radical conversion
   12,13-epoxy-9-alkoxy-(10E)-octadecenoate + H+ <-> octanoate radical + trans-4,5-epoxy-(2E)-decenal  (cytosol)
   Evidence: PMID 11742529

33. 12,13-epoxy-9-alkoxy-(10E)-octadecenoate hydrolysis
   12,13-epoxy-9-alkoxy-(10E)-octadecenoate + H2O -> 9,10-12,13-diepoxy-octadecanoate + hydroxide  (cytosol)
   Evidence: PMID 11686005, 11408659

34. 9,10-12,13-diepoxy-octadecanoate to 1-hydroperoxy-8-carboxyoctyl... conversion
   9,10-12,13-diepoxy-octadecanoate + O2 -> 1-hydroperoxy-8-carboxyoctyl-3,4-epoxynon-(2E)-enyl-ether  (cytosol)
   Evidence: PMID 11686005, 11408659

35. enoyl-CoA hydratase (9,10-12,13-diepoxy-octadecanoate), EC 4.2.1.17
   9,10-12,13-diepoxy-octadecanoate -> 12,13-epoxy-9-alkoxy-(10E)-octadecenoate + H+  (cytosol)
   Evidence: PMID 11408659, 11686005